One subsystem of PlantCoreMetabolism v2.0.0 (sshameer/DielLeafModeling), a genome-scale metabolic model of an organism or community that the file does not name: 5 reactions.

- Acetaldehyde + NAD + H2O -> Acetate + NADH + 2 H+ in the mitochondrion. RXN66-3:NIL (EC 1.2.1.3), no gene assigned.
- 0.1 aATP + Acetate + 0.9 ATP + CO-A -> ACETYL-COA + AMP + 0.45 bPPI + 0.55 PPi + 0.55 H+ in the plastid. ACETATE--COA-LIGASE-RXN:acetate--CoA ligase (EC 6.2.1.1), no gene assigned.
- CO-A + 0.35 aATP + 0.65 ATP + Acetate -> 0.65 PPi + 0.35 aPPI + ACETYL-COA + AMP in the peroxisome. ACETATE--COA-LIGASE-RXN:acetate--CoA ligase (EC 6.2.1.1), no gene assigned.
- Ethanol + HYDROGEN-PEROXIDE -> 2 H2O + Acetaldehyde in the cytoplasm. RXN66-1:NIL (EC 1.11.1.6), no gene assigned.
- H2O + Acetaldehyde + NAD -> 2 H+ + NADH + Acetate in the cytoplasm. RXN66-3:NIL (EC 1.2.1.3), no gene assigned.

Subsystem: oxidativeethanoldegradationIII